One subsystem of gapfilled_cpd00006_c0 (C-CoMP-STC/GEM-mit1002), a genome-scale metabolic model of an organism or community that the file does not name: 79 reactions and 54 genes.
The model file names no subsystems; reactions are grouped by the subsystem or pathway that their identifiers have in BiGG, VMH, KEGG or MetaCyc, so a group may be only a fragment of its pathway.

1. XTP pyrophosphohydrolase, EC 3.6.1.-, 3.6.1.19, 3.6.1.66
   H2O + XTP => PPi + 2 H+ + XMP  (cytosol)
   Genes: 916

2. Xanthosine-5'-phosphate:L-glutamine amido-ligase (AMP-forming), EC 6.3.5.2
   H2O + ATP + L-Glutamine + XMP => PPi + AMP + L-Glutamate + 3 H+ + GMP  (cytosol)
   Genes: 2680 or 2680

3. Guanosine 5'-monophosphate phosphohydrolase, EC 3.1.3.5
   H2O + GMP => Phosphate + Guanosine  (cytosol)
   Genes: 684 or 849 or 498

4. Guanosine ribohydrolase, EC 3.2.2.1, 3.2.2.8
   H2O + Guanosine <=> D-Ribose + Guanine  (cytosol)
   Genes: 2886

5. Xanthosine ribohydrolase, EC 3.2.2.1, 3.2.2.8
   H2O + Xanthosine <=> D-Ribose + XAN  (cytosol)
   Genes: 2886

6. Inosine ribohydrolase, EC 3.2.2.1, 3.2.2.2, 3.2.2.8
   H2O + Inosine <=> D-Ribose + HYXN  (cytosol)
   Genes: 2886

7. IMP:diphosphate phospho-D-ribosyltransferase, EC 2.4.2.8
   PRPP + HYXN => PPi + H+ + IMP  (cytosol)
   Genes: 1584

8. IMP:L-aspartate ligase (GDP-forming), EC 6.3.4.4
   GTP + L-Aspartate + IMP => Phosphate + GDP + 2 H+ + Adenylosuccinate  (cytosol)
   Genes: 516

9. N6-(1,2-dicarboxyethyl)AMP AMP-lyase (fumarate-forming), EC 4.3.2.2
   Adenylosuccinate <=> AMP + Fumarate  (cytosol)
   Genes: 1750 or 1750

10. 1-(5'-Phosphoribosyl)-5-amino-4-(N-succinocarboxamide)-imidazole AMP-lyase, EC 4.3.2.2
   SAICAR <=> H+ + Fumarate + AICAR  (cytosol)
   Genes: 1750

11. 1-(5'-Phosphoribosyl)-5-amino-4-imidazolecarboxamide:pyrophosphate phosphoribosyltransferase, EC 2.4.2.7
   PPi + H+ + AICAR <=> PRPP + 5-Amino-4-imidazolecarboxyamide  (cytosol)
   Genes: 2569

12. AMP:diphosphate phospho-D-ribosyltransferase, EC 2.4.2.7, 2.4.2.8
   PRPP + Adenine => PPi + AMP + H+  (cytosol)
   Genes: 2569

13. 5-phosphoribosylamine:diphosphate phospho-alpha-D-ribosyltransferase (glutamate-amidating), EC 2.4.2.14
   H2O + L-Glutamine + PRPP => PPi + L-Glutamate + H+ + 5-Phosphoribosylamine  (cytosol)
   Genes: 2439

14. 5-Phospho-D-ribosylamine:glycine ligase (ADP-forming), EC 6.3.4.13
   ATP + Glycine + 5-Phosphoribosylamine => ADP + Phosphate + H+ + GAR  (cytosol)
   Genes: 3840

15. 10-Formyltetrahydrofolate:5'-phosphoribosylglycinamide formyltransferase, EC 2.1.2.2
   10-Formyltetrahydrofolate + GAR <=> H+ + Tetrahydrofolate + N-Formyl-GAR  (cytosol)
   Genes: 2135

16. 10-Formyltetrahydrofolate:5'-phosphoribosyl-5-amino-4-imidazolecarboxamide formyltransferase, EC 2.1.2.3
   10-Formyltetrahydrofolate + AICAR <=> Tetrahydrofolate + FAICAR  (cytosol)
   Genes: 3838

17. IMP 1,2-hydrolase (decyclizing), EC 2.1.2.3, 3.5.4.10
   H2O + IMP <=> FAICAR  (cytosol)
   Genes: 3838

18. 5'-Phosphoribosylformylglycinamide:L-glutamine amido-ligase (ADP-forming), EC 6.3.5.3
   H2O + ATP + L-Glutamine + N-Formyl-GAR => ADP + Phosphate + L-Glutamate + H+ + 5'-Phosphoribosylformylglycinamidine  (cytosol)
   Genes: 1000 and 1000

19. 2-(Formamido)-N1-(5-phosphoribosyl)acetamidine cyclo-ligase (ADP-forming), EC 6.3.3.1
   ATP + 5'-Phosphoribosylformylglycinamidine => ADP + Phosphate + H+ + AIR  (cytosol)
   Genes: 2134

20. 5-amino-1-(5-phospho-D-ribosyl)imidazole:carbon-dioxide ligase (ADP-forming), EC 6.3.4.18
   ATP + H2CO3 + AIR => ADP + Phosphate + H+ + 5-phosphoribosyl-5-carboxyaminoimidazole  (cytosol)
   Genes: 506

21. 5-carboxyamino-1-(5-phospho-D-ribosyl)imidazole carboxymutase, EC 5.4.99.18
   5-phosphoribosyl-5-carboxyaminoimidazole <=> 5'-Phosphoribosyl-4-carboxy-5-aminoimidazole  (cytosol)
   Genes: 505

22. 1-(5-Phosphoribosyl)-5-amino-4-carboxyimidazole:L-aspartate ligase (ADP-forming), EC 6.3.2.6
   ATP + L-Aspartate + 5'-Phosphoribosyl-4-carboxy-5-aminoimidazole => ADP + Phosphate + H+ + SAICAR  (cytosol)
   Genes: 2120

23. GMP:diphosphate 5-phospho-alpha-D-ribosyltransferase, EC 2.4.2.22, 2.4.2.7, 2.4.2.8
   PRPP + Guanine => PPi + H+ + GMP  (cytosol)
   Genes: 1584

24. ATP:GMP phosphotransferase, EC 2.7.4.8
   ATP + H+ + GMP <=> ADP + GDP  (cytosol)
   Genes: 101

25. Inosine 5'-monophosphate phosphohydrolase, EC 3.1.3.5, 3.1.3.99
   H2O + IMP => Phosphate + Inosine  (cytosol)
   Genes: 849 or 498 or 684

26. IMP:NAD+ oxidoreductase, EC 1.1.1.205
   H2O + NAD + IMP <=> NADH + H+ + XMP  (cytosol)
   Genes: 2681

27. Xanthosine 5'-phosphate phosphohydrolase, EC 3.1.3.5
   H2O + XMP => Phosphate + Xanthosine  (cytosol)
   Genes: 684 or 849 or 498

28. hypoxanthine:NAD+ oxidoreductase, EC 1.17.1.4
   H2O + NAD + HYXN <=> NADH + H+ + XAN  (cytosol)
   Genes: 1511 or 1511 or 1510 or 2831

29. xanthine:NAD+ oxidoreductase, EC 1.1.1.204, 1.17.1.4
   H2O + NAD + XAN => NADH + H+ + Urate  (cytosol)
   Genes: 2831 or (1510 and 1511 and 1511)

30. Urate:oxygen oxidoreductase, EC 1.7.3.3
   H2O + O2 + Urate => H2O2 + 5-Hydroxyisourate  (cytosol)

31. 5-Hydroxyisourate amidohydrolase, EC 3.5.2.17
   H2O + 5-Hydroxyisourate => H+ + 5-Hydroxy-2-oxo-4-ureido-2,5-dihydro-1H-imidazole-5-carboxylate  (cytosol)
   Genes: 1507

32. 5-hydroxy-2-oxo-4-ureido-2,5-dihydro-1H-imidazole-5-carboxylate carboxy-lyase [(S)-allantoin-forming], EC 4.1.1.97
   H+ + 5-Hydroxy-2-oxo-4-ureido-2,5-dihydro-1H-imidazole-5-carboxylate => CO2 + (S)-(+)-allantoin  (cytosol)
   Genes: 1508

33. (S)(+)-Allantoin amidohydrolase, EC 3.5.2.5
   H2O + (S)-(+)-allantoin => H+ + Allantoate  (cytosol)

34. allantoate amidinohydrolase (decarboxylating), EC 3.5.3.9
   H2O + 2 H+ + Allantoate <=> CO2 + NH3 + Ureidoglycine  (cytosol)

35. rxn04457
   5-Hydroxy-2-oxo-4-ureido-2,5-dihydro-1H-imidazole-5-carboxylate => CO2 + (R)-Allantoin  (cytosol)

36. urate,NADH:oxygen oxidoreductase (5-hydroxyisourate forming), EC 1.14.13.113
   NADH + O2 + H+ + Urate => H2O + NAD + 5-Hydroxyisourate  (cytosol)

37. Adenine aminohydrolase, EC 3.5.4.2
   H2O + H+ + Adenine <=> NH3 + HYXN  (cytosol)

38. inosine:phosphate alpha-D-ribosyltransferase, EC 2.4.2.1, 2.4.2.15
   HYXN + Ribose 1-phosphate => Phosphate + Inosine  (cytosol)

39. Guanine aminohydrolase, EC 3.5.4.3
   H2O + H+ + Guanine => NH3 + XAN  (cytosol)
   Genes: 1506

40. guanosine:phosphate alpha-D-ribosyltransferase, EC 2.4.2.1, 2.4.2.15
   Guanine + Ribose 1-phosphate => Phosphate + Guanosine  (cytosol)

41. ATP:AMP phosphotransferase, EC 2.7.4.3
   ATP + AMP + H+ <=> 2 ADP  (cytosol)
   Genes: 2561

42. ATP:GDP phosphotransferase, EC 2.7.4.6
   ATP + GDP <=> ADP + GTP  (cytosol)
   Genes: 2695

43. Adenosine 5'-monophosphate phosphohydrolase, EC 3.1.3.5
   H2O + AMP => Phosphate + Adenosine  (cytosol)
   Genes: 684 or 3870

44. Adenosine aminohydrolase, EC 3.5.4.4
   H2O + H+ + Adenosine => NH3 + Inosine  (cytosol)
   Genes: 1516 or 2845

45. Adenosine:phosphate alpha-D-ribosyltransferase, EC 2.4.2.1
   Phosphate + Adenosine <=> Adenine + Ribose 1-phosphate  (cytosol)

46. P1,P4-bis(5'-adenosyl)-tetraphosphate nucleotidebisphosphohydrolase, EC 3.6.1.41
   H2O + AppppA => 2 ADP  (cytosol)
   Genes: 759

47. GDP phosphohydrolase, EC 3.6.1.42, 3.6.1.5, 3.6.1.6
   H2O + GDP => Phosphate + 2 H+ + GMP  (cytosol)
   Genes: 476

48. ADPribose ribophosphohydrolase, EC 3.6.1.-, 3.6.1.13, 3.6.1.21
   H2O + ADPribose => AMP + 2 H+ + ribose-5-phosphate  (cytosol)
   Genes: 651 or 1417

49. 2'-Deoxyadenosine 5'-diphosphate:oxidized-thioredoxin 2'-oxidoreductase, EC 1.17.4.1
   ADP + trdrd => H2O + dADP + trdox  (cytosol)
   Genes: 2111 or 2110

50. ATP:dAMP phosphotransferase, EC 2.7.4.11, 2.7.4.3
   ATP + H+ + dAMP <=> ADP + dADP  (cytosol)
   Genes: 2561

51. dATP:pyruvate 2-O-phosphotransferase, EC 2.7.1.40
   Pyruvate + dATP <=> Phosphoenolpyruvate + H+ + dADP  (cytosol)
   Genes: 2326

52. dGTP:pyruvate 2-O-phosphotransferase, EC 2.7.1.40
   Pyruvate + dGTP <=> Phosphoenolpyruvate + H+ + dGDP  (cytosol)
   Genes: 2326

53. ATP:(d)GMP phosphotransferase, EC 2.7.4.12, 2.7.4.8
   ATP + H+ + dGMP <=> ADP + dGDP  (cytosol)
   Genes: 101

54. ATP:dGDP phosphotransferase, EC 2.7.4.6
   ATP + dGDP <=> ADP + dGTP  (cytosol)
   Genes: 2695

55. dGTP triphosphohydrolase, EC 3.1.5.1
   H2O + dGTP <=> Deoxyguanosine + Triphosphate  (cytosol)
   Genes: 2224

56. 2'-Deoxyguanosine 5'-triphosphate diphosphohydrolase, EC 3.6.1.-, 3.6.1.19
   H2O + dGTP => PPi + 2 H+ + dGMP  (cytosol)
   Genes: 775

57. 2'-Deoxyguanosine 5'-monophosphate phosphohydrolase, EC 3.1.3.5
   H2O + dGMP => Phosphate + Deoxyguanosine  (cytosol)
   Genes: 684 or 849 or 498

58. ATP:dADP phosphotransferase, EC 2.7.4.6
   ATP + dADP <=> ADP + dATP  (cytosol)
   Genes: 2695

59. ATP:sulfate adenylyltransferase, EC 2.7.7.4
   ATP + Sulfate => PPi + APS  (cytosol)
   Genes: 1235 or 1232

60. ATP:adenylylsulfate 3'-phosphotransferase, EC 2.7.1.25
   ATP + APS => ADP + 3-phosphoadenylylsulfate + H+  (cytosol)
   Genes: 1234

61. GTP:pyruvate 2-O-phosphotransferase, EC 2.7.1.40
   Pyruvate + GTP => GDP + Phosphoenolpyruvate + H+  (cytosol)
   Genes: 2326

62. ATP:GTP 3'-diphosphotransferase, EC 2.7.6.5
   ATP + GTP => AMP + 2 H+ + Guanosine 5'-triphosphate,3'-diphosphate  (cytosol)
   Genes: 103 or 774

63. Guanosine 3'-diphosphate 5'-triphosphate 5'-phosphohydrolase, EC 3.6.1.11, 3.6.1.40
   H2O + Guanosine 5'-triphosphate,3'-diphosphate => Phosphate + H+ + Guanosine 3',5'-bis(diphosphate)  (cytosol)
   Genes: 498

64. guanosine-3',5'-bis(diphosphate) 3'-diphosphohydrolase, EC 3.1.7.2
   H2O + Guanosine 3',5'-bis(diphosphate) => PPi + GDP  (cytosol)
   Genes: 103

65. ATP diphosphate-lyase (cyclizing; 3',5'-cyclic-AMP-forming), EC 4.6.1.1
   ATP => PPi + H+ + cAMP  (cytosol)
   Genes: 404 or 2823

66. Adenosine 3',5'-phosphate 5'-nucleotidohydrolase, EC 3.1.4.17, 3.1.4.53
   H2O + cAMP <=> AMP + H+  (cytosol)
   Genes: 653

67. GTP phosphohydrolase (vesicle-releasing), EC 3.6.1.15, 3.6.1.5, 3.6.5.1
   H2O + GTP => Phosphate + GDP + H+  (cytosol)
   Genes: 481

68. 2'-Deoxyadenosine 5'-monophosphate phosphohydrolase, EC 3.1.3.5
   H2O + dAMP => Phosphate + Deoxyadenosine  (cytosol)
   Genes: 684 or 849 or 498

69. Deoxyadenosine aminohydrolase, EC 3.5.4.4
   H2O + H+ + Deoxyadenosine => NH3 + Deoxyinosine  (cytosol)
   Genes: 1516 or 2845

70. GTP diphosphohydrolase (diphosphate-forming), EC 3.6.1.19, 3.6.1.8
   H2O + GTP => PPi + 2 H+ + GMP  (cytosol)
   Genes: 775

71. 2'-Deoxyguanosine 5'-diphosphate:oxidized-thioredoxin 2'-oxidoreductase, EC 1.17.4.1
   GDP + trdrd => H2O + dGDP + trdox  (cytosol)
   Genes: 2127 or 500 or 1266 or 2111 or 2110

72. ATP diphosphohydrolase (diphosphate-forming), EC 3.6.1.8
   H2O + ATP => PPi + AMP + 2 H+  (cytosol)
   Genes: 775

73. ATP:dIDP phosphotransferase, EC 2.7.4.6
   ATP + dIDP <=> ADP + dITP  (cytosol)
   Genes: 2695

74. 2'-Deoxyinosine-5'-triphosphate pyrophosphohydrolase, EC 3.6.1.-, 3.6.1.19
   H2O + dITP => PPi + 2 H+ + dIMP  (cytosol)
   Genes: 916

75. (S)-ureidoglycolate amidohydrolase (decarboxylating), EC 3.5.1.116, 3.5.3.19
   H2O + 2 H+ + Ureidoglycolate => CO2 + 2 NH3 + Glyoxalate  (cytosol)

76. adenosine 3'-phosphate phosphohydrolase, EC 3.1.3.6
   H2O + 3'-AMP => Phosphate + Adenosine  (cytosol)

77. Inosine 5'-triphosphate pyrophosphohydrolase, EC 3.6.1.-, 3.6.1.19, 3.6.1.8
   H2O + ITP => PPi + 2 H+ + IMP  (cytosol)
   Genes: 916

78. ATP:IDP phosphotransferase, EC 2.7.4.6
   ATP + IDP <=> ADP + ITP  (cytosol)
   Genes: 2695

79. ITP phosphohydrolase, EC 3.6.1.-, 3.6.1.15, 3.6.1.5
   H2O + ITP => Phosphate + H+ + IDP  (cytosol)
   Genes: 3869

Genes: 1584, 1750, 2569, 1511, 1510, 2831, 916, 653, 1234, 103, 2561, 684, 849, 498, 2326, 2680, 2886, 2439, 2695, 3870, 516, 2224, 759, 101, 2120, 476, 3838, 505, 651, 1417, 3840, 2111, 2110, 1235, 1232, 774, 404, 2823, 2134, 2681, 481, 775, 1000, 3869, 2127, 500, 1266, 1507, 1506, 506, 2135, 1516, 2845, 1508

Subsystem: Purine metabolism